MetaCyc:zeaxanthin biosynthesis in an organism or community that the file does not name
Subsystem of Model Exported from COBRA Toolbox (emilpaulitz/PCM), a genome-scale metabolic model of an organism or community that the file does not name. It holds 4 reactions and 2 genes.

reaction | equation | compartment | EC | gene rule | PMID
R07558_EXP_1: beta-carotene,reduced ferredoxin [iron-sulfur] cluster:oxygen 3-oxidoreductase | O2, oxygen + 2 H+, proton + 2 Reduced ferredoxin + beta-Carotene + 26.9303 prot_G01013 → H2O, water + 2 Oxidized ferredoxin + beta-Cryptoxanthin | chloroplast | 1.14.15.24 | ATKyr_1_4G32950 | -
R07559_EXP_1: beta-cryptoxanthin,reduced ferredoxin [iron-sulfur] cluster:oxygen 3-oxidoreductase | O2, oxygen + 2 H+, proton + 2 Reduced ferredoxin + beta-Cryptoxanthin + 24.3197 prot_G01013 → H2O, water + 2 Oxidized ferredoxin + Zeaxanthin | chloroplast | 1.14.15.24 | ATKyr_1_4G32950 | -
R07559_EXP_2: beta-cryptoxanthin,reduced ferredoxin [iron-sulfur] cluster:oxygen 3-oxidoreductase | O2, oxygen + 2 H+, proton + 2 Reduced ferredoxin + beta-Cryptoxanthin + 0.634635 prot_G01312 → H2O, water + 2 Oxidized ferredoxin + Zeaxanthin | chloroplast | 1.14.15.24 | ATKyr_1_5G51480 | -
R07558_EXP_2: beta-carotene,reduced ferredoxin [iron-sulfur] cluster:oxygen 3-oxidoreductase | O2, oxygen + 2 H+, proton + 2 Reduced ferredoxin + beta-Carotene + 0.981764 prot_G01312 → H2O, water + 2 Oxidized ferredoxin + beta-Cryptoxanthin | chloroplast | 1.14.15.24 | ATKyr_1_5G51480 | -

Genes: ATKyr_1_4G32950, ATKyr_1_5G51480